Transport in Rickettsia prowazekii str. Madrid E
Subsystem of Rickettsia prowazekii str. Madrid E (ModelSEED/ProjectNotebooks), a genome-scale metabolic model of Rickettsia prowazekii str. Madrid E. It holds 41 reactions and 31 genes.
The model file names no subsystems; reactions are grouped by the subsystem or pathway that their identifiers have in BiGG, VMH, KEGG or MetaCyc, so a group may be only a fragment of its pathway.

1. Cobalt-ABC transport (rxn05166)
   Co2+ [extracellular space] + ATP [cytosol] + H2O [cytosol] -> Co2+ [cytosol] + Phosphate [cytosol] + H+ [cytosol] + ADP [cytosol]
   Genes: GAP

2. GLUt4i (rxn05298)
   Na+ [extracellular space] + L-Glutamate [extracellular space] <-> Na+ [cytosol] + L-Glutamate [cytosol]
   Genes: peg_170

3. GLUt2 (rxn05297)
   L-Glutamate [extracellular space] + H+ [extracellular space] <-> H+ [cytosol] + L-Glutamate [cytosol]
   Genes: peg_170

4. HISt2 (rxn05299)
   H+ [extracellular space] + L-Histidine [extracellular space] <-> L-Histidine [cytosol] + H+ [cytosol]
   Genes: GAP

5. Branched chain amino acid:H+ symporter (Leucine) (rxn05243)
   L-Leucine [extracellular space] + H+ [extracellular space] <-> H+ [cytosol] + L-Leucine [cytosol]
   Genes: GAP

6. CoA transporter (rxn10832)
   CoA [extracellular space] <-> CoA [cytosol]
   Genes: GAP

7. Branched chain amino acid:H+ symporter (Isoleucine) (rxn05244)
   L-Isoleucine [extracellular space] + H+ [extracellular space] <-> L-Isoleucine [cytosol] + H+ [cytosol]
   Genes: GAP

8. Cysteine uptake (rxn05237), EC 3.6.3.21
   L-Cysteine [extracellular space] + ATP [cytosol] + H2O [cytosol] -> Phosphate [cytosol] + H+ [cytosol] + ADP [cytosol] + L-Cysteine [cytosol]
   Genes: GAP

9. Manganese-ABC transport (rxn05149), EC 3.6.3.35, 3.A.1.15.-, 7.2.2.c
   ATP [cytosol] + Mn2+ [extracellular space] + H2O [cytosol] -> Phosphate [cytosol] + Mn2+ [cytosol] + H+ [cytosol] + ADP [cytosol]
   Genes: GAP

10. Zinc-ABC transport (rxn05150), EC 3.A.1.15.-, 7.2.2.s
   ATP [cytosol] + H2O [cytosol] + Zn2+ [extracellular space] -> Phosphate [cytosol] + H+ [cytosol] + ADP [cytosol] + Zn2+ [cytosol]
   Genes: peg_787

11. FOLt (rxn05255)
   Folate [extracellular space] + H+ [extracellular space] <-> H+ [cytosol] + Folate [cytosol]
   Genes: GAP

12. cytochrome oxidase bo3 (ubiquinol-8: 2.5 protons) (rxn10113)
   2.5 H+ [cytosol] + 0.5 O2 [cytosol] + Ubiquinol-8 [cytosol] -> H2O [cytosol] + Ubiquinone-8 [cytosol] + 2.5 H+ [extracellular space]
   Genes: peg_122 or peg_260 or peg_259

13. chlorideion transport out via diffusion (rxn10473)
   Cl- [extracellular space] <-> Cl- [cytosol]
   Genes: UNIVERSAL

14. 4-Hydroxybenzoate transport via proton symport (rxn12549)
   4-Hydroxybenzoate [extracellular space] + H+ [extracellular space] <-> 4-Hydroxybenzoate [cytosol] + H+ [cytosol]
   Genes: GAP

15. NAD(P) transhydrogenase (rxn10125), EC 1.6.1.1
   NADH [cytosol] + NADP [cytosol] + 2 H+ [extracellular space] <-> NADPH [cytosol] + NAD [cytosol] + 2 H+ [cytosol]
   Genes: peg_815 and peg_72 and peg_814

16. NADH dehydrogenase (ubiquinone-8 & 3.5 protons) (rxn10122), EC 1.6.5.3
   NADH [cytosol] + 4.5 H+ [cytosol] + Ubiquinone-8 [cytosol] <-> NAD [cytosol] + 3.5 H+ [extracellular space] + Ubiquinol-8 [cytosol]
   Genes: peg_341 or peg_111 or peg_342 or peg_343 or peg_750 or peg_344 or peg_751 or peg_271 or peg_272 or peg_745 or peg_746 or peg_747 or peg_345 or peg_744 or peg_749 or peg_270

17. Copper transport via ABC system (rxn10481)
   Cu2+ [extracellular space] + ATP [cytosol] + H2O [cytosol] -> Phosphate [cytosol] + Cu2+ [cytosol] + H+ [cytosol] + ADP [cytosol]
   Genes: GAP

18. Fe3+-ABC transport (rxn05195), EC 3.6.3.30, 7.2.2.e
   ATP [cytosol] + fe3 [extracellular space] + H2O [cytosol] -> Phosphate [cytosol] + fe3 [cytosol] + H+ [cytosol] + ADP [cytosol]
   Genes: UNIVERSAL

19. Cytidine ion-coupled transport (rxn05198)
   Cytidine [extracellular space] + H+ [extracellular space] <-> H+ [cytosol] + Cytidine [cytosol]
   Genes: GAP

20. magnesium transport via ABC system (rxn10571), EC 3.6.3.2, 7.2.2.m
   Mg [extracellular space] + ATP [cytosol] + H2O [cytosol] -> Phosphate [cytosol] + Mg [cytosol] + H+ [cytosol] + ADP [cytosol]
   Genes: UNIVERSAL

21. calcium transport via ABC system (rxn10447), EC 3.6.3.-
   ATP [cytosol] + H2O [cytosol] + Ca2+ [extracellular space] -> Phosphate [cytosol] + Ca2+ [cytosol] + H+ [cytosol] + ADP [cytosol]
   Genes: GAP

22. NMN permease (rxn10181)
   Nicotinamide ribonucleotide [extracellular space] <-> Nicotinamide ribonucleotide [cytosol]
   Genes: GAP

23. Potassium ABC transporter (rxn10168), EC 3.6.3.10, 3.6.3.12, 7.2.2.d
   ATP [cytosol] + H2O [cytosol] + K+ [extracellular space] -> Phosphate [cytosol] + K+ [cytosol] + H+ [cytosol] + ADP [cytosol]
   Genes: GAP

24. cytochrome-c oxidase (H+/e- = 2) (rxn10043), EC 1.9.3.1
   2 Cytochrome c2+ [cytosol] + 6 H+ [cytosol] + 0.5 O2 [cytosol] <-> 2 Cytochrome c3+ [cytosol] + H2O [cytosol] + 4 H+ [extracellular space]
   Genes: peg_184 and peg_390 and peg_391

25. Guanosine ion-coupled transport (rxn05204)
   H+ [extracellular space] + Guanosine [extracellular space] <-> Guanosine [cytosol] + H+ [cytosol]
   Genes: GAP

26. ADNt2r (rxn05318)
   Adenosine [extracellular space] + H+ [extracellular space] <-> Adenosine [cytosol] + H+ [cytosol]
   Genes: GAP

27. H2Ot5 (rxn05319)
   H2O [cytosol] -> H2O [extracellular space]
   Genes: none (spontaneous)

28. iron (II) transport via ABC system (rxn05555)
   Fe2+ [extracellular space] + ATP [cytosol] + H2O [cytosol] -> Phosphate [cytosol] + Fe2+ [cytosol] + H+ [cytosol] + ADP [cytosol]
   Genes: UNIVERSAL

29. Biotin ABC transporter (rxn05223)
   ATP [cytosol] + H2O [cytosol] + BIOT [extracellular space] -> Phosphate [cytosol] + BIOT [cytosol] + H+ [cytosol] + ADP [cytosol]
   Genes: peg_311

30. CO2 transport via diffusion (rxn05467)
   CO2 [extracellular space] <-> CO2 [cytosol]
   Genes: none (spontaneous)

31. O2 transport via diffusion (rxn05468)
   O2 [extracellular space] <-> O2 [cytosol]
   Genes: none (spontaneous)

32. glycerol-3-phosphate transport in via proton symport (rxn05578)
   Glycerol-3-phosphate [extracellular space] + H+ [extracellular space] <-> Glycerol-3-phosphate [cytosol] + H+ [cytosol]
   Genes: peg_52

33. cytochrome oxidase bd (menaquinol-8: 2 protons) (rxn10806)
   2 H+ [cytosol] + Menaquinol 8 [cytosol] + 0.5 O2 [cytosol] -> Menaquinone 8 [cytosol] + H2O [cytosol] + 2 H+ [extracellular space]
   Genes: peg_122 or peg_260 or peg_259

34. riboflavin transport in/out via proton symport (rxn05645)
   H+ [extracellular space] + Riboflavin [extracellular space] <-> Riboflavin [cytosol] + H+ [cytosol]
   Genes: GAP

35. L-tryptophan transport in via proton symport (rxn05663), EC 2.A.3.1.-
   L-Tryptophan [extracellular space] + H+ [extracellular space] <-> H+ [cytosol] + L-Tryptophan [cytosol]
   Genes: GAP

36. PHEt6 (rxn05306), EC 2.A.3.1.-
   L-Phenylalanine [extracellular space] + H+ [extracellular space] <-> L-Phenylalanine [cytosol] + H+ [cytosol]
   Genes: GAP

37. L-valine transport in via proton symport (rxn05669)
   L-Valine [extracellular space] + H+ [extracellular space] <-> L-Valine [cytosol] + H+ [cytosol]
   Genes: GAP

38. ARGt2 (rxn05303)
   H+ [extracellular space] + L-Arginine [extracellular space] -> L-Arginine [cytosol] + H+ [cytosol]
   Genes: GAP

39. Urea transport via facilitate diffusion (rxn05667)
   Urea [extracellular space] <-> Urea [cytosol]
   Genes: none (spontaneous)

40. sulfate transport in via proton symport (rxn05651), EC 2.A.53.-.-
   Sulfate [extracellular space] + H+ [extracellular space] <-> Sulfate [cytosol] + H+ [cytosol]
   Genes: UNIVERSAL

41. Dipeptide transport via ABC system (gly-met) (rxn05535), EC 3.6.3.23, 3.A.1.5.-
   Gly-Met [extracellular space] + ATP [cytosol] + H2O [cytosol] -> Phosphate [cytosol] + Gly-Met [cytosol] + H+ [cytosol] + ADP [cytosol]
   Genes: GAP

Genes: GAP, peg_170, peg_787, peg_122, peg_260, peg_259, UNIVERSAL, peg_815, peg_72, peg_814, peg_341, peg_111, peg_342, peg_343, peg_750, peg_344, peg_751, peg_271, peg_272, peg_745, peg_746, peg_747, peg_345, peg_744, peg_749, peg_270, peg_184, peg_390, peg_391, peg_311, peg_52